model_modified (SysBioChalmers/EnzymeConstrained_humanModels): Bile acid biosynthesis
Organism: Homo sapiens
73 reactions and 58 genes.

1. HMR_1581, EC 1.14.13.17
   cholesterol + H+ + NADPH + O2 → 7alpha-hydroxycholesterol + H2O + NADP+  (endoplasmic reticulum)
   Genes: CYP7A1
   Evidence: PMID 1591235, 2106520, 7288293

2. HMR_1584, EC 1.1.1.181
   7alpha-hydroxycholesterol + NAD+ → 7alpha-hydroxycholest-4-en-3-one + H+ + NADH  (endoplasmic reticulum)
   Genes: HSD3B7

3. HMR_1589, EC 1.14.13.95
   7alpha-hydroxycholest-4-en-3-one + H+ + NADPH + O2 → 7alpha,12alpha-dihydroxycholest-4-en-3-one + H2O + NADP+  (endoplasmic reticulum)
   Genes: CYP8B1
   Evidence: PMID 1591235, 6806291

4. Cholest-5-Ene-3Beta, 7Alpha-Diol:NAD+ 3-Oxidoreductase Bile Acid Biosynthesis, EC 1.1.1.181
   25-hydroxycholesterol + NADP+ ⇌ 7alpha-hydroxycholest-4-en-3-one + H+ + NADPH  (endoplasmic reticulum)
   Genes: HSD3B7
   Evidence: PMID 12679481

5. HMR_1585, EC 1.1.1.181
   7alpha-hydroxycholesterol + NADP+ → 7alpha-hydroxycholest-4-en-3-one + H+ + NADPH  (endoplasmic reticulum)
   Genes: HSD3B7
   Evidence: PMID 12679481

6. HMR_1595, EC 1.3.1.3, 1.3.99.6
   7alpha,12alpha-dihydroxycholest-4-en-3-one + H+ + NADPH → 7alpha,12alpha-dihydroxy-5beta-cholestan-3-one + NADP+  (cytosol)
   Genes: AKR1D1
   Evidence: PMID 7508385

7. HMR_1599, EC 1.1.1.50, 1.1.1.213
   7alpha,12alpha-dihydroxy-5beta-cholestan-3-one + H+ + NADPH → 5beta-cholestan-3alpha,7alpha,12alpha-triol + NADP+  (cytosol)
   Genes: AKR1C3
   Evidence: PMID 1591235, 3459552

8. HMR_1625, EC 6.2.1.7
   3alpha,7alpha,12alpha-trihydroxy-5beta-cholestanate + ATP + CoA → 25(R)THCA-CoA + AMP + PPi  (peroxisome)
   Genes: SLC27A5

9. HMR_1632, EC 5.1.99.4
   25(R)THCA-CoA → 25(S)THCA-CoA  (peroxisome)
   Genes: AMACR
   Evidence: PMID 11864182, 11060344, 10709654

10. HMR_1638, EC 1.3.3.6, 1.17.99.-
   25(S)THCA-CoA + FADH2 + O2 → 3alpha,7alpha,12alpha-trihydroxy-5beta-cholest-24-enoyl-CoA + FAD + 2 H2O  (peroxisome)
   Genes: ACOX3 or ACOX1

11. HMR_1642, EC 4.2.1.107
   3alpha,7alpha,12alpha-trihydroxy-5beta-cholest-24-enoyl-CoA + H2O → (24R,25R)3alpha,7alpha,12alpha,24-tetrahydroxy-5beta-cholestanoyl-CoA  (peroxisome)
   Genes: ACAA1 and EHHADH and HSD17B4
   Evidence: PMID 8902629

12. HMR_1646, EC 1.1.1.35, 1.1.1.211
   (24R,25R)3alpha,7alpha,12alpha,24-tetrahydroxy-5beta-cholestanoyl-CoA + NAD+ → 3alpha,7alpha,12alpha-trihydroxy-5beta-24-oxocholestanoyl-CoA + H+ + NADH  (peroxisome)
   Genes: ACAA1 and EHHADH and HSD17B4
   Evidence: PMID 11330072

13. HMR_1652, EC 2.3.1.176, 2.3.1.16
   3alpha,7alpha,12alpha-trihydroxy-5beta-24-oxocholestanoyl-CoA + CoA → choloyl-CoA + propanoyl-CoA  (peroxisome)
   Genes: ACAA1 or SCP2 or MYO5B
   Evidence: PMID 1121274, 11356164, 6378901

14. HMR_1663, EC 3.1.2.27
   choloyl-CoA + H2O → cholate + CoA + H+  (peroxisome)
   Genes: ACOT8
   Evidence: PMID 11454857, 10944470, 10817395, 11673457

15. Hydroxysteroid (17-Beta) Dehydrogenase 4, EC 3.10.1.1
   3alpha,7alpha,12alpha-trihydroxy-5beta-cholest-24-enoyl-CoA + H+ + NADPH + O2 → 3alpha,7alpha,12alpha-trihydroxy-5beta-24-oxocholestanoyl-CoA + H2O + NADP+  (peroxisome)
   Genes: HSD17B4

16. HMR_1639, EC 1.3.3.6, 1.17.99.-
   25(S)THCA-CoA + O2 → 3alpha,7alpha,12alpha-trihydroxy-5beta-cholest-24-enoyl-CoA + H2O2  (peroxisome)
   Genes: ACOX3 or ACOX1
   Evidence: PMID 11356170, 8943006

17. Cholate Coenzyme A Ligase, EC 6.2.1.7
   3alpha,7alpha,12alpha-trihydroxy-5beta-cholestanate + ATP + CoA → 25(R)THCA-CoA + AMP + PPi  (cytosol)
   Genes: SLC27A5
   Evidence: PMID 10479480, 10749848, 11980911

18. Alpha-Methylacyl Coenzyme A Racemase, EC 5.1.99.4
   25(R)THCA-CoA → 25(S)THCA-CoA  (mitochondria)
   Genes: AMACR
   Evidence: PMID 11864182, 11060344, 10709654

19. Acyl Coenzyme A Oxidase, EC 1.3.3.6, 1.17.99.-
   25(S)THCA-CoA + O2 → 3alpha,7alpha,12alpha-trihydroxy-5beta-cholest-24-enoyl-CoA + H2O2  (mitochondria)
   Genes: ACOX3 or ACOX1
   Evidence: PMID 10709654

20. Propanoyl Coenzyme A C-Acyltransferase, EC 2.3.1.176, 2.3.1.16
   3alpha,7alpha,12alpha-trihydroxy-5beta-24-oxocholestanoyl-CoA + CoA → choloyl-CoA + propanoyl-CoA  (mitochondria)
   Genes: ACAA1 or SCP2 or MYO5B
   Evidence: PMID 1121274, 11356164, 6378901

21. HMR_1662, EC 3.1.2.27
   choloyl-CoA + H2O → cholate + CoA + H+  (mitochondria)
   Genes: ACOT8
   Evidence: PMID 11454857, 10944470, 10817395, 11673457

22. HMR_3799, EC 3.1.2.2
   H2O + propanoyl-CoA → CoA + H+ + propanoate  (mitochondria)
   Genes: ACOT7 or ACOT2 or ACOT1
   Evidence: PMID 11013297

23. HMR_1659
   ATP [cytosol] + choloyl-CoA [cytosol] + H2O [cytosol] → ADP [cytosol] + choloyl-CoA [peroxisome] + Pi [cytosol]
   Genes: IDH3G or ABCD1 or SLC6A8 or DUSP9 or SSR4 or BCAP31 or PLXNB3 or L1CAM
   Evidence: PMID 18619829

24. HMR_1660, EC 3.1.2.27
   choloyl-CoA + H2O → cholate + CoA + H+  (cytosol)
   Genes: ACOT8
   Evidence: PMID 10884298

25. UDP-Glucuronosyltransferase (UGT) cytosolic (cholic acid), EC 2.4.1.17
   cholate + UDP-glucuronate → UDP + Cholic acid-24glucuronide, CA-24G  (cytosol)
   Genes: UGT2A1
   Evidence: PMID 10529008, 8244999, 21995321, 23756265

26. HMR_1673, EC 1.3.1.3, 1.3.99.6
   7alpha-hydroxycholest-4-en-3-one + H+ + NADPH → 7alpha-hydroxy-5beta-cholestan-3-one + NADP+  (cytosol)
   Genes: AKR1D1
   Evidence: PMID 7508385

27. HMR_1676, EC 1.1.1.213, 1.1.1.50
   7alpha-hydroxy-5beta-cholestan-3-one + H+ + NADPH → 5beta-cholestane-3alpha,7alpha-diol + NADP+  (cytosol)
   Genes: AKR1C3
   Evidence: PMID 1554355, 1591235, 3459552

28. RE1826, EC 1.1.1.1
   5beta-cholestane-3alpha,7alpha-diol + H+ + NADPH + O2 → H2O + NADP+ + 5Beta-Cholestane-3Alpha,7Alpha,27-Triol  (cytosol)
   Evidence: PMID 11454857

29. RE1804, EC 1.5.3.11
   NAD+ + 5Beta-Cholestane-3Alpha,7Alpha,27-Triol ⇌ 3alpha,7alpha-dihydroxy-5beta-cholestan-26-al + H+ + NADH  (cytosol)
   Evidence: PMID 9660774

30. HMR_1684, EC 1.1.1.1
   3alpha,7alpha-dihydroxy-5beta-cholestan-26-al + H+ + NADH ⇌ 5beta-cholestane-3alpha,7alpha,26-triol + NAD+  (cytosol)
   Genes: ADH5
   Evidence: PMID 5487878, 6338006, 6379302

31. HMR_1692, EC 1.2.1.3
   3alpha,7alpha-dihydroxy-5beta-cholestan-26-al + H2O + NAD+ ⇌ 3alpha,7alpha-dihydroxy-5beta-cholestanate + 2 H+ + NADH  (cytosol)
   Genes: ALDH3A2 or ALDH2 or ALDH1B1 or ALDH9A1 or ALDH7A1
   Evidence: PMID 11182138, 8155713, 9538213

32. HMR_1700, EC 6.2.1.28, 6.2.1.7
   3alpha,7alpha-dihydroxy-5beta-cholestanate + ATP + CoA → 25(R)DHCA-CoA + AMP + PPi  (peroxisome)
   Genes: SLC27A5
   Evidence: PMID 10198260, 12543708, 3183523

33. HMR_1703, EC 5.1.99.4
   25(R)DHCA-CoA ⇌ 25(S)DHCA-CoA  (peroxisome)
   Genes: AMACR
   Evidence: PMID 7649182, 11060344, 10655068

34. Alpha-Methylacyl Coenzyme A Racemase (Reductase), EC 5.1.99.4
   25(R)DHCA-CoA + 0.5 O2 → 3alpha,7alpha-dihydroxy-5beta-cholest-24-enoyl-CoA + H2O  (peroxisome)
   Genes: AMACR

35. 3Alpha, 7Alpha, 12Alpha-Trihydroxy-5Beta-Cholest-24-Enoyl Coenzyme A Hydratase, EC 4.2.1.107
   3alpha,7alpha-dihydroxy-5beta-cholest-24-enoyl-CoA + H2O → (24R,25R)3alpha,7alpha,24-trihydroxy-5beta-cholestanoyl-CoA  (peroxisome)
   Genes: ACAA1 and EHHADH and HSD17B4
   Evidence: PMID 8902629

36. HMR_1708, EC 4.2.1.107
   (24R,25R)3alpha,7alpha,24-trihydroxy-5beta-cholestanoyl-CoA + NAD+ → 3alpha,7alpha-dihydroxy-24-oxo-5beta-cholestanoyl coa + H+ + NADH  (peroxisome)
   Genes: ACAA1 and EHHADH and HSD17B4
   Evidence: PMID 8902629

37. HMR_1710, EC 2.3.1.176, 2.3.1.154
   3alpha,7alpha-dihydroxy-24-oxo-5beta-cholestanoyl coa + CoA → chenodeoxycholoyl-CoA + propanoyl-CoA  (peroxisome)
   Genes: ACAA1 or SCP2 or MYO5B
   Evidence: PMID 1703300, 10706581

38. Hydroxysteroid (17-Beta) Dehydrogenase 4
   (24R,25R)3alpha,7alpha,24-trihydroxy-5beta-cholestanoyl-CoA + 2 H+ + 2 NADPH + O2 → 3alpha,7alpha-dihydroxy-5beta-cholest-24-enoyl-CoA + 3 H2O + 2 NADP+  (peroxisome)
   Genes: HSD17B4

39. Peroxisomal Thiolase 2, EC 2.7.7.4
   7 3alpha,7alpha-dihydroxy-5beta-cholest-24-enoyl-CoA + 3 CO2 + 8 CoA + 2 H2O → 8 propanoyl-CoA + 7 Chenodeoxyglycocholoyl Coenzyme A  (peroxisome)
   Genes: SCP2
   Evidence: PMID 1703300

40. Propionyl Coenzyme A C2-Trimethyltridecanoyltransferase, EC 2.3.1.154
   25(R)DHCA-CoA + CoA + O2 → chenodeoxycholoyl-CoA + H2O + propanoyl-CoA  (peroxisome)
   Genes: SCP2
   Evidence: PMID 10706581

41. HMR_1718, EC 3.1.2.2
   chenodeoxycholoyl-CoA + H2O → chenodiol + CoA + H+  (cytosol)
   Genes: ACOT7 or ACOT2 or ACOT1
   Evidence: PMID 11673457, 11454857, 10944470, 10817395

42. HMR_1729, EC 2.8.2.14
   chenodiol + PAPS → H+ + PAP + sulfochenodeoxycholate  (cytosol)
   Genes: SULT2A1

43. HMR_1730, EC 3.1.6.2
   H2O + sulfochenodeoxycholate → chenodiol + H+ + sulfate  (cytosol)
   Genes: STS
   Evidence: PMID 1606923, 10049998

44. Cholest-5-Ene-3Beta, 7Alpha-Diol 3Beta-Dehydrogenase, EC 1.1.1.181
   cholest-5-ene-3beta,7alpha,24(S)-triol + NAD+ → 4-cholesten-7alpha,24(S)-diol-3-one + H+ + NADH  (cytosol)
   Genes: HSD3B7
   Evidence: PMID 12679481, 11067870

45. HMR_1777, EC 1.14.13.100
   25-hydroxycholesterol + H+ + NADPH + O2 → cholest-5-ene-3beta,7alpha,25-triol + H2O + NADP+  (endoplasmic reticulum)
   Genes: CYP7B1
   Evidence: PMID 10588945

46. HMR_1778
   7alpha,25-dihydroxy-4-cholesten-3-one + H+ + NADH ⇌ cholest-5-ene-3beta,7alpha,25-triol + NAD+  (endoplasmic reticulum)
   Genes: HSD3B7

47. Cholesterol 25-Hydroxylase, EC 1.14.99.38
   cholesterol + H+ + NADPH + O2 → 26-hydroxycholesterol + H2O + NADP+  (cytosol)
   Genes: CH25H
   Evidence: PMID 9852097

48. HMR_1797, EC 1.14.13.-
   26-hydroxycholesterol + H+ + NADPH + O2 → cholest-5-ene-3beta,7alpha,27-triol + H2O + NADP+  (cytosol)
   Genes: CYP2E1
   Evidence: PMID 11181760, 11067870, 11454857

49. Cholest-5-Ene-3Beta, 7Alpha-Diol 3Beta-Dehydrogenase, EC 1.1.1.181
   cholest-5-ene-3beta,7alpha,27-triol + NAD+ → 4-cholesten-7alpha,27-diol-3-one + H+ + NADH  (cytosol)
   Genes: HSD3B7
   Evidence: PMID 12679481, 11067870

50. HMR_1798, EC 1.14.13.-
   26-hydroxycholesterol + H+ + NADPH + O2 → cholest-5-ene-3beta,7alpha,27-triol + H2O + NADP+  (mitochondria)
   Genes: CYP2E1
   Evidence: PMID 11181760, 11067870, 11454857

51. HMR_1802, EC 1.14.13.-
   5beta-cholestan-3alpha,7alpha,12alpha-triol + H+ + NADPH + O2 ⇌ 5beta-cholestane-3alpha,7alpha,12alpha,27-tetraol + H2O + NADP+  (mitochondria)
   Genes: CYP2E1
   Evidence: PMID 9660774, 9210654

52. HMR_1805, EC 1.14.13.-
   5beta-cholestane-3alpha,7alpha,12alpha,27-tetraol + H+ + NADPH + O2 → 5beta-cholestane-3alpha,7alpha,12alpha,27,27-pentaol + H2O + NADP+  (mitochondria)
   Genes: CYP2E1
   Evidence: PMID 9210654, 9660774

53. HMR_1813, EC 1.1.1.-
   3alpha,7alpha,12alpha,25-tetrahydroxy-5beta-cholestane-24-one + H+ + NADPH ⇌ 5beta-cholestane-3alpha,7alpha,12alpha,24s,25-pentol + NADP+  (endoplasmic reticulum)
   Genes: HSD3B7 or HTATIP2 or RDH10 or CBR4 or CTBP1 or RDH13 or BDH2 or HSD11B1L or WWOX or ADH5 or AKR1B10 or HSD17B11 or HSD17B8 or RDH14
   Evidence: PMID 9931427, 10706592

54. HMR_3908, EC 1.13.11.20
   cysteine + O2 → 3-sulfinoalanine + 2 H+  (cytosol)
   Genes: CDO1
   Evidence: PMID 7524679

55. HMR_3910, EC 4.1.1.15, 4.1.1.29
   3-sulfinoalanine + 2 H+ → CO2 + hypotaurine  (cytosol)
   Genes: GAD1 or CSAD
   Evidence: PMID 1516767, 6128735, 6956856

56. HMR_3911, EC 1.8.1.3
   H+ + NADH + taurine ⇌ H2O + hypotaurine + NAD+  (cytosol)
   Evidence: PMID 13979247, 16680556, 7295801

57. HMR_4679, EC 1.13.11.19
   cysteamine + O2 ⇌ H+ + hypotaurine  (cytosol)
   Genes: ADO
   Evidence: PMID 17153586, 17581819, 3657558

58. HMR_8065, EC 4.1.1.15, 4.1.1.29
   H+ + L-cysteate → CO2 + taurine  (cytosol)
   Genes: GAD1 or CSAD

59. Aldehyde Dehydrogenase (NAD+), EC 1.2.1.3
   3alpha,7alpha,12alpha-trihydroxy-5beta-cholestanate + 2 H+ + NADH ⇌ H2O + NAD+ + 3alpha,7alpha,12alpha-trihydroxy-5beta-cholestan-27-al  (cytosol)
   Genes: ALDH9A1
   Evidence: PMID 1591235

60. Aldehyde Dehydrogenase (NAD+), EC 1.2.1.3
   3alpha,7alpha,12alpha-trihydroxy-5beta-cholestanate + 2 H+ + NADH → 3alpha,7alpha,12alpha-trihydroxy-5beta-cholestan-27-al + H2O + NAD+  (mitochondria)
   Genes: ALDH2 or ALDH1B1 or ALDH7A1
   Evidence: PMID 1591235

61. Formation of 7-Ketolithocholate
   H+ + NADPH + O2 + Chenodeoxycholate → 2 H2O + NADP+ + 7-Ketolithocholate  (cytosol)
   Evidence: PMID 11344576, 6631218

62. Transport of Bile Acid, Tauroursodeoxycholate, Active Transport
   ATP [cytosol] + H2O [cytosol] + tauroursodeoxycholate [cytosol] → ADP [cytosol] + H+ [cytosol] + Pi [cytosol] + tauroursodeoxycholate [extracellular]
   Genes: ABCC3
   Evidence: PMID 19498215

63. Transport of Bile Acid, Glycoursodeoxycholate, Active Transport
   ATP [cytosol] + glycoursodeoxycholate [cytosol] + H2O [cytosol] → ADP [cytosol] + glycoursodeoxycholate [extracellular] + H+ [cytosol] + Pi [cytosol]
   Genes: ABCC3
   Evidence: PMID 19498215

64. UDP-Glucuronosyltransferase (UGT) cytosolic (chenodeoxycholic acid), EC 2.4.1.17
   UDP-glucuronate + Chenodeoxycholate → UDP + Chenodeoxycholic acid-24glucuronide, CDCA-24G  (cytosol)
   Genes: UGT2A3
   Evidence: PMID 17058234, 23756265, 25210150

65. UDP-Glucuronosyltransferase (UGT) cytosolic (chenodeoxycholic acid), EC 2.4.1.17
   UDP-glucuronate + Chenodeoxycholate → UDP + Chenodeoxycholic acid-3glucuronide, CDCA-3G  (cytosol)
   Genes: UGT2A3
   Evidence: PMID 17058234, 23756265, 25210150, 16749861, 10529008

66. UDP-Glucuronosyltransferase (UGT) cytosolic (deoxycholic acid), EC 2.4.1.17
   3alpha,12alpha-dihydroxy-5beta-cholanate + UDP-glucuronate → UDP + Deoxycholic acid-24glucuronide, CDA-24G  (cytosol)
   Genes: UGT2B7
   Evidence: PMID 23756265, 21995321

67. UDP-Glucuronosyltransferase (UGT) cytosolic (deoxycholic acid), EC 2.4.1.17
   3alpha,12alpha-dihydroxy-5beta-cholanate + UDP-glucuronate → UDP + Deoxycholic acid-3glucuronide, CDA-3G  (cytosol)
   Genes: UGT2B7
   Evidence: PMID 23756265, 21995321

68. UDP-Glucuronosyltransferase (UGT) cytosolic (hyocholic acid), EC 2.4.1.17
   UDP-glucuronate + Hyocholic acid; gamma-Muricholate → UDP + Hyocholic acid-24glucuronide, HCA-24G  (cytosol)
   Genes: UGT2A3
   Evidence: PMID 10529008, 8244999, 21995321, 23756265

69. UDP-Glucuronosyltransferase (UGT) cytosolic (hyocholic acid), EC 2.4.1.17
   UDP-glucuronate + Hyocholic acid; gamma-Muricholate → UDP + Hyocholic acid-6glucuronide, HCA-6G  (cytosol)
   Genes: UGT2B4
   Evidence: PMID 10529008, 8244999, 23756265

70. UDP-Glucuronosyltransferase (UGT) cytosolic (hyodeoxycholic acid), EC 2.4.1.17
   hyodeoxycholate + UDP-glucuronate → H+ + UDP + Hyodeoxycholic acid-24glucuronide, HDCA-24G  (cytosol)
   Genes: UGT2A3
   Evidence: PMID 10529008, 8244999, 21995321, 23756265

71. UDP-Glucuronosyltransferase (UGT) cytosolic (hyodeoxycholic acid), EC 2.4.1.17
   hyodeoxycholate + UDP-glucuronate → H+ + UDP + Hyodeoxycholic acid-6glucuronide, HDCA-6G  (cytosol)
   Genes: UGT2A3
   Evidence: PMID 10529008, 8244999, 23756265

72. UDP-Glucuronosyltransferase (UGT) cytosolic (lithocholic acid), EC 2.4.1.17
   lithocholate + UDP-glucuronate → UDP + Lithocholic acid-24glucuronide, CDCA-24G  (cytosol)
   Genes: UGT2A3
   Evidence: PMID 17058234, 23756265, 25210150

73. UDP-Glucuronosyltransferase (UGT) cytosolic (lithocholic acid), EC 2.4.1.17
   lithocholate + UDP-glucuronate → UDP + Lithocholic acid-3glucuronide, CDCA-3G  (cytosol)
   Genes: UGT2A3
   Evidence: PMID 17058234, 23756265, 25210150, 16749861, 10529008, 21995321